# Cardiolipin Biosynthesis CL(10:0/a-15:0/20:0/24:0) (PW181378)

Organism: Homo sapiens
Category: Metabolic

## Description
Cardiolipin (CL) is an important component of the inner mitochondrial membrane where it constitutes about 20% of the total lipid composition. It is essential for the optimal function of numerous enzymes that are involved in mitochondrial energy metabolism (Wikipedia). Cardiolipin biosynthesis occurs mainly in the mitochondria, but there also exists an alternative synthesis route for CDP-diacylglycerol that takes place in the endoplasmic reticulum. This second route may supplement this pathway. All membrane-localized enzymes are coloured dark green in the image. First, dihydroxyacetone phosphate (or glycerone phosphate) from glycolysis is used by the cytosolic enzyme glycerol-3-phosphate dehydrogenase [NAD(+)] to synthesize sn-glycerol 3-phosphate. Second, the mitochondrial outer membrane enzyme glycerol-3-phosphate acyltransferase esterifies an acyl-group to the sn-1 position of sn-glycerol 3-phosphate to form 1-acyl-sn-glycerol 3-phosphate (lysophosphatidic acid or LPA). Third, the enzyme 1-acyl-sn-glycerol-3-phosphate acyltransferase converts LPA into phosphatidic acid (PA or 1,2-diacyl-sn-glycerol 3-phosphate) by esterifying an acyl-group to the sn-2 position of the glycerol backbone. PA is then transferred to the inner mitochondrial membrane to continue cardiolipin synthesis. Fourth, magnesium-dependent phosphatidate cytidylyltransferase catalyzes the conversion of PA into CDP-diacylglycerol. Fifth, CDP-diacylglycerol--glycerol-3-phosphate 3-phosphatidyltransferase synthesizes phosphatidylglycerophosphate (PGP). Sixth, phosphatidylglycerophosphatase and protein-tyrosine phosphatase dephosphorylates PGP to form phosphatidylglycerol (PG). Last, cardiolipin synthase catalyzes the synthesis of cardiolipin by transferring a phosphatidyl group from a second CDP-diacylglycerol to PG. It requires a divalent metal cation cofactor.

## Proteins
Glycerol-3-phosphate dehydrogenase [NAD(+)], cytoplasmic (GPD1, P21695); 1-Acyl-sn-glycerol-3-phosphate acyltransferase epsilon (AGPAT5, Q9NUQ2); Phosphatidate cytidylyltransferase 2 (CDS2, O95674); CDP-diacylglycerol--glycerol-3-phosphate 3-phosphatidyltransferase, mitochondrial (PGS1, Q32NB8); Phosphatidylglycerophosphatase and protein-tyrosine phosphatase 1 (PTPMT1, Q8WUK0); Cardiolipin synthase (CRLS1, Q9UJA2); Glycerol-3-phosphate acyltransferase

## Genes in the diagram
GPAM

## Metabolites
Anteisopentadecanoyl-CoA; CDP-DG(20:0/24:0); Coenzyme A; Cytidine monophosphate; Cytidine triphosphate; Decanoyl-CoA; Dihydroxyacetone phosphate; Glycerol 3-phosphate; Hydrogen Ion; LysoPA(10:0/0:0); NAD; NADH; PA(10:0/a-15:0); PG(16:0/16:0); Phosphate; Pyrophosphate; Water

## Reactions among these elements
1. Dihydroxyacetone phosphate + NADH => Glycerol 3-phosphate + NAD; enzyme: Glycerol-3-phosphate dehydrogenase [NAD(+)], cytoplasmic (GPD1)
2. Decanoyl-CoA + Glycerol 3-phosphate => Coenzyme A + LysoPA(10:0/0:0); enzyme: Glycerol-3-phosphate acyltransferase (GPAM), glycerol-3-phosphate acyltransferase
3. LysoPA(10:0/0:0) + Anteisopentadecanoyl-CoA => Coenzyme A + PA(10:0/a-15:0); enzyme: 1-Acyl-sn-glycerol-3-phosphate acyltransferase epsilon

## References
PMID 16678169, PMID 21173190, PMID 22409430, PMID 18238778, PMID 16460752